One subsystem of Path2Models BMID000000141495, a genome-scale metabolic model of Bifidobacterium animalis subsp. lactis (strain BB-12): 64 reactions and 42 genes.
The model assigns no subsystems; reactions are grouped by the KEGG pathway of their KEGG reaction, so a group may be only a fragment of its pathway. Arrows are two-way because the pipeline did not curate directions.

- pyruvate + ATP <=> H(+) + ADP + phosphoenolpyruvate in the intracellular. ATP:pyruvate 2-O-phosphotransferase (EC 2.7.1.40), encoded by BIF_00125.
- H(+) + pyruvate + GTP <=> H(+) + GDP(2-) + phosphoenolpyruvate in the intracellular. GTP:pyruvate 2-O-phosphotransferase (EC 2.7.1.40), encoded by BIF_00125.
- thioredoxin + GDP(2-) <=> thioredoxin disulfide + H2O + dGDP in the intracellular. 2'-Deoxyguanosine 5'-diphosphate:oxidized-thioredoxin 2'-oxidoreductase (EC 1.17.4.1), encoded by BIF_01348 or BIF_01349.
- dGDP + ADP <=> ATP + dGMP(2-) in the intracellular. ATP:dGMP phosphotransferase (EC 2.7.4.12, 2.7.4.8), encoded by BIF_01846.
- H2O + dGMP(2-) <=> 2'-deoxyguanosine + phosphate in the intracellular. 2'-Deoxyguanosine 5'-monophosphate phosphohydrolase (EC 3.1.3.2, 3.1.3.31, 3.1.3.5, 3.1.3.6, 3.6.1.11), encoded by BIF_02230.
- H(+) + dGMP(2-) + ADP <=> ATP + 2'-deoxyguanosine in the intracellular. ATP:deoxyguanosine 5'-phosphotransferase (EC 2.7.1.113, 2.7.1.74), encoded by BIF_02230.
- H2O + dGTP(3-) <=> H(+) + diphosphate(3-) + dGMP(2-) in the intracellular. 2'-Deoxyguanosine 5'-triphosphate diphosphohydrolase (EC 3.5.4.25, 3.6.1.-, 3.6.1.19, 3.6.1.23, 3.6.1.55, 3.6.1.56), encoded by BIF_01302.
- H2O + L-glutamine zwitterion + 5-phosphoribosyl diphosphate <=> diphosphate(3-) + 5-phosphonato-D-ribosylaminium(1-) + L-glutamate in the intracellular. 5-phosphoribosylamine:diphosphate phospho-alpha-D-ribosyltransferase (glutamate-amidating) (EC 2.4.2.14), encoded by BIF_01091.
- H2O + 5'-xanthylate(2-) + ATP + L-glutamine zwitterion <=> 2 H(+) + diphosphate(3-) + GMP(3-) + AMP + L-glutamate in the intracellular. Xanthosine-5'-phosphate:L-glutamine amido-ligase (AMP-forming) (EC 6.3.4.1, 6.3.5.2), encoded by BIF_00705.
- H2O + ATP + L-glutamine zwitterion + N(2)-formyl-N(1)-(5-phospho-D-ribosyl)glycinamide(2-) <=> H(+) + 2-(Formamido)-N1-(5-prime-phosphoribosyl)acetamidine + ADP + L-glutamate + phosphate in the intracellular. 5'-Phosphoribosylformylglycinamide:L-glutamine amido-ligase (ADP-forming) (EC 6.3.5.3), encoded by BIF_00341.
- H(+) + ATP + 2-(Formamido)-N1-(5-prime-phosphoribosyl)acetamidine <=> H(+) + 5-amino-1-(5-phosphonato-D-ribosyl)imidazol-3-ium + ADP + phosphate in the intracellular. 2-(Formamido)-N1-(5-phosphoribosyl)acetamidine cyclo-ligase (ADP-forming) (EC 6.3.3.1), encoded by BIF_00948.
- 2 H(+) + 5-carboxylatoamino-1-(5-O-phosphonato-D-ribosyl)imidazole(3-) + ADP + phosphate <=> ATP + 5-amino-1-(5-phosphonato-D-ribosyl)imidazol-3-ium + bicarbonate in the intracellular. 5-amino-1-(5-phospho-D-ribosyl)imidazole:carbon-dioxide ligase (ADP-forming) (EC 6.3.4.18), encoded by BIF_01181.
- 2 H(+) + diphosphate(3-) + GMP(3-) + AMP <=> NH4(+) + 5'-xanthylate(2-) + ATP in the intracellular. Xanthosine-5'-phosphate:ammonia ligase (AMP-forming) (EC 6.3.4.1, 6.3.5.2), encoded by BIF_00705.
- H(+) + NADH(2-) + 5'-xanthylate(2-) <=> IMP(2-) + H2O + NAD(+) in the intracellular. IMP:NAD+ oxidoreductase (EC 1.1.1.205), encoded by BIF_00769 or BIF_02112.
- H(+) + IMP(2-) + L-aspartate(1-) + GTP <=> 2 H(+) + GDP(2-) + N(6)-(1,2-dicarboxylatoethyl)-AMP(4-) + phosphate in the intracellular. IMP:L-aspartate ligase (GDP-forming) (EC 6.3.4.4), encoded by BIF_01438.
- AMP + fumarate(2-) <=> N(6)-(1,2-dicarboxylatoethyl)-AMP(4-) in the intracellular. N6-(1,2-dicarboxyethyl)AMP AMP-lyase (fumarate-forming) (EC 4.3.2.2), encoded by BIF_00886.
- H(+) + GMP(3-) + ATP <=> GDP(2-) + ADP in the intracellular. ATP:GMP phosphotransferase (EC 2.7.4.8), encoded by BIF_01846.
- A 3'-phosphopolynucleotide + phosphate <=> GDP(2-) + A 3'-phosphopolynucleotide in the intracellular. polyribonucleotide:phosphate guanylyltransferase (EC 2.7.7.8), encoded by BIF_00099.
- A 3'-phosphopolynucleotide + phosphate <=> A 3'-phosphopolynucleotide + ADP in the intracellular. polyribonucleotide:phosphate adenylyltransferase (EC 2.7.7.8), encoded by BIF_00099.
- ATP + A 3'-phosphopolynucleotide <=> diphosphate(3-) + A 3'-phosphopolynucleotide in the intracellular. ATP:polynucleotide adenylyltransferase (EC 2.7.7.19, 2.7.7.48, 2.7.7.6), encoded by BIF_00211 or BIF_01034 or BIF_01155.
- A 3'-phosphopolynucleotide + GTP <=> diphosphate(3-) + A 3'-phosphopolynucleotide in the intracellular. GTP:RNA guanylyltransferase (DNA-directed) (EC 2.7.7.48, 2.7.7.6), encoded by BIF_00211 or BIF_01034 or BIF_01155.
- diphosphate(3-) + DNA <=> dATP + DNA in the intracellular. Deoxyadenosine 5'-triphosphate:DNA deoxynucleotidyltransferase (DNA-directed) (EC 2.7.7.7), encoded by BIF_00102 or BIF_00203 or BIF_00697 or BIF_00801 or BIF_01452 or BIF_01500 or BIF_02011.
- thioredoxin + ATP <=> thioredoxin disulfide + H2O + dATP in the intracellular. 2'-Deoxyadenosine 5'-triphosphate:oxydized-thioredoxin 2'-oxidoreductase (EC 1.17.4.2), encoded by BIF_01471.
- pyruvate + dATP <=> H(+) + dADP + phosphoenolpyruvate in the intracellular. dATP:pyruvate 2-O-phosphotransferase (EC 2.7.1.40), encoded by BIF_00125.
- thioredoxin + ADP <=> thioredoxin disulfide + H2O + dADP in the intracellular. 2'-Deoxyadenosine 5'-diphosphate:oxidized-thioredoxin 2'-oxidoreductase (EC 1.17.4.1), encoded by BIF_01348 or BIF_01349.
- dADP + ADP <=> ATP + dAMP in the intracellular. ATP:dAMP phosphotransferase (EC 2.7.4.11, 2.7.4.3), encoded by BIF_00325.
- H2O + dAMP <=> 2'-deoxyadenosine + phosphate in the intracellular. 2'-Deoxyadenosine 5'-monophosphate phosphohydrolase (EC 3.1.3.5), encoded by BIF_02230.
- H(+) + dAMP + ADP <=> ATP + 2'-deoxyadenosine in the intracellular. ATP:deoxyadenosine 5'-phosphotransferase (EC 2.7.1.74, 2.7.1.76), encoded by BIF_02230.
- ATP + dADP <=> dATP + ADP in the intracellular. ATP:dADP phosphotransferase (EC 2.7.4.6), encoded by BIF_00125.
- thioredoxin + GTP <=> thioredoxin disulfide + H2O + dGTP(3-) in the intracellular. 2'-Deoxyguanosine 5'-triphosphate:oxydized-thioredoxin 2'-oxidoreductase (EC 1.17.4.2), encoded by BIF_01471.
- diphosphate(3-) + DNA <=> dGTP(3-) + DNA in the intracellular. Deoxyguanosine 5'-triphosphate:DNA deoxynucleotidyltransferase (DNA-directed) (EC 2.7.7.7), encoded by BIF_00102 or BIF_00203 or BIF_00697 or BIF_00801 or BIF_01452 or BIF_01500 or BIF_02011.
- pyruvate + dGTP(3-) <=> H(+) + dGDP + phosphoenolpyruvate in the intracellular. dGTP:pyruvate 2-O-phosphotransferase (EC 2.7.1.40), encoded by BIF_00125.
- H(+) + ATP + dGDP <=> dGTP(3-) + ADP in the intracellular. ATP:dGDP phosphotransferase (EC 2.7.4.6), encoded by BIF_00125.
- adenine + 5-phosphoribosyl diphosphate <=> diphosphate(3-) + AMP in the intracellular. AMP:diphosphate phospho-D-ribosyltransferase (EC 2.4.2.7, 2.4.2.8), encoded by BIF_01075.
- hypoxanthine + 5-phosphoribosyl diphosphate <=> diphosphate(3-) + IMP(2-) in the intracellular. IMP:diphosphate phospho-D-ribosyltransferase (EC 2.4.2.8), encoded by BIF_00577.
- inosine + phosphate <=> IMP(2-) + H2O in the intracellular. Inosine 5'-monophosphate phosphohydrolase (EC 3.1.3.1, 3.1.3.31, 3.1.3.5), encoded by BIF_02230.
- H2O + ITP(3-) <=> H(+) + diphosphate(3-) + IMP(2-) in the intracellular. Inosine 5'-triphosphate pyrophosphohydrolase (EC 3.6.1.-, 3.6.1.19, 3.6.1.8), encoded by BIF_01302.
- IMP(2-) + H2O <=> 5-formamido-1-(5-phospho-D-ribosyl)imidazole-4-carboxamide(2-) in the intracellular. IMP 1,2-hydrolase (decyclizing) (EC 2.1.2.3, 3.5.4.10), encoded by BIF_00506.
- 10-formyltetrahydrofolate(2-) + 5-amino-1-(5-phospho-D-ribosyl)imidazole-4-carboxamide(2-) <=> 5-formamido-1-(5-phospho-D-ribosyl)imidazole-4-carboxamide(2-) + (6S)-5,6,7,8-tetrahydrofolate in the intracellular. 10-Formyltetrahydrofolate:5'-phosphoribosyl-5-amino-4-imidazolecarboxamide formyltransferase (EC 2.1.2.3), encoded by BIF_00506 or BIF_00367 or BIF_01353.
- ATP + 5-amino-1-(5-phospho-D-ribosyl)imidazole-4-carboxamide(2-) + formate <=> 5-formamido-1-(5-phospho-D-ribosyl)imidazole-4-carboxamide(2-) + ADP + phosphate in the intracellular. 5-formaminoimidazole-4-carboxamide-1-beta-D-ribofuranosyl 5'-monophosphate synthetase (EC 6.3.4.-), encoded by BIF_00506.
- H(+) + N(2)-formyl-N(1)-(5-phospho-D-ribosyl)glycinamide(2-) + (6S)-5,6,7,8-tetrahydrofolate <=> 10-formyltetrahydrofolate(2-) + N(1)-(5-phospho-D-ribosyl)glycinamide(1-) in the intracellular. 10-Formyltetrahydrofolate:5'-phosphoribosylglycinamide formyltransferase (EC 2.1.2.2), encoded by BIF_00367 or BIF_00506 or BIF_01353.
- H(+) + N(1)-(5-phospho-D-ribosyl)glycinamide(1-) + ADP + phosphate <=> glycine + ATP + 5-phosphonato-D-ribosylaminium(1-) in the intracellular. 5-Phospho-D-ribosylamine:glycine ligase (ADP-forming) (EC 6.3.4.13), encoded by BIF_00947.
- hypoxanthine + D-ribose 5-phosphate <=> IMP(2-) + H2O in the intracellular. 5'-Inosinate phosphoribohydrolase (EC 3.2.2.12), encoded by BIF_00577.
- 9H-xanthine + 5-phosphoribosyl diphosphate <=> diphosphate(3-) + 5'-xanthylate(2-) in the intracellular. XMP:pyrophosphate phosphoribosyltransferase (EC 2.4.2.22, 2.4.2.8), encoded by BIF_00577.
- guanine + 5-phosphoribosyl diphosphate <=> diphosphate(3-) + GMP(3-) in the intracellular. GMP:diphosphate 5-phospho-alpha-D-ribosyltransferase (EC 2.4.2.22, 2.4.2.7, 2.4.2.8), encoded by BIF_00577 or BIF_01075.
- guanosine + phosphate <=> GMP(3-) + H2O in the intracellular. Guanosine 5'-monophosphate phosphohydrolase (EC 3.1.3.1, 3.1.3.2, 3.1.3.25, 3.1.3.31, 3.1.3.5, 3.1.3.6, 3.6.1.11), encoded by BIF_02230.
- H2O + GTP <=> H(+) + diphosphate(3-) + GMP(3-) in the intracellular. GTP diphosphohydrolase (diphosphate-forming) (EC 3.5.4.25, 3.6.1.19, 3.6.1.55, 3.6.1.8, 3.6.1.9), encoded by BIF_01302.
- H(+) + diphosphate(3-) + 5'-xanthylate(2-) <=> XTP(3-) + H2O in the intracellular. XTP pyrophosphohydrolase (EC 3.6.1.-, 3.6.1.19), encoded by BIF_01302.
- dITP + H2O <=> H(+) + diphosphate(3-) + dIMP in the intracellular. 2'-Deoxyinosine-5'-triphosphate pyrophosphohydrolase (EC 3.6.1.-, 3.6.1.19), encoded by BIF_01302.
- 5-phosphoribosyl diphosphate + 5-amino-4-imidazolecarboxyamide <=> diphosphate(3-) + 5-amino-1-(5-phospho-D-ribosyl)imidazole-4-carboxamide(2-) in the intracellular. 1-(5'-Phosphoribosyl)-5-amino-4-imidazolecarboxamide:pyrophosphate phosphoribosyltransferase (EC 2.4.2.7), encoded by BIF_01075.
- (2S)-2-[5-amino-1-(5-O-phosphonato-beta-D-ribosyl)imidazole-4-carboxamido]succinate <=> 5-amino-1-(5-phospho-D-ribosyl)imidazole-4-carboxamide(2-) + fumarate(2-) in the intracellular. 1-(5'-Phosphoribosyl)-5-amino-4-(N-succinocarboxamide)-imidazole AMP-lyase (EC 4.3.2.2), encoded by BIF_00886.
- H2O + 5'-xanthylate(2-) <=> xanthosine + phosphate in the intracellular. Xanthosine 5'-phosphate phosphohydrolase (EC 3.1.3.5), encoded by BIF_02230.
- H(+) + GTP + ADP <=> ATP + GDP(2-) in the intracellular. ATP:GDP phosphotransferase (EC 2.7.4.6, 2.7.4.8), encoded by BIF_00125.
- H(+) + AMP + 5-phosphoribosyl diphosphate <=> ATP + D-ribose 5-phosphate in the intracellular. ATP:D-ribose-5-phosphate diphosphotransferase (EC 2.7.6.1), encoded by BIF_00739 or BIF_01056.
- alpha-D-ribose 1-phosphate(2-) <=> D-ribose 5-phosphate in the intracellular. D-Ribose 1,5-phosphomutase (EC 5.4.2.2, 5.4.2.7), encoded by BIF_01321.
- H2O + ADP-D-ribose <=> 2 H(+) + AMP + D-ribose 5-phosphate in the intracellular. ADP-ribose ribophosphohydrolase (EC 3.6.1.-, 3.6.1.13, 3.6.1.21, 3.6.1.53), encoded by BIF_00208.
- H(+) + (2S)-2-[5-amino-1-(5-O-phosphonato-beta-D-ribosyl)imidazole-4-carboxamido]succinate + ADP + phosphate <=> ATP + L-aspartate(1-) + 5-amino-1-(5-phosphonato-D-ribosyl)imidazole-4-carboxylate in the intracellular. 1-(5-Phosphoribosyl)-5-amino-4-carboxyimidazole:L-aspartate ligase (ADP-forming) (EC 6.3.2.6), encoded by BIF_00342.
- 5-amino-1-(5-phosphonato-D-ribosyl)imidazole-4-carboxylate <=> 5-carboxylatoamino-1-(5-O-phosphonato-D-ribosyl)imidazole(3-) in the intracellular. 5-carboxyamino-1-(5-phospho-D-ribosyl)imidazole carboxymutase (EC 5.4.99.18), encoded by BIF_01180.
- AMP + ATP <=> 2 ADP in the intracellular. ATP:AMP phosphotransferase (EC 2.7.4.3), encoded by BIF_00325.
- 2 H(+) + guanosine 3',5'-bis(diphosphate) + phosphate <=> H(+) + guanosine 3'-diphosphate 5'-triphosphate + H2O in the intracellular. guanosine 3'-diphosphate 5'-triphosphate 5'-phosphohydrolase (EC 3.6.1.11, 3.6.1.40), encoded by BIF_01195.
- H(+) + AMP + guanosine 3'-diphosphate 5'-triphosphate <=> ATP + GTP in the intracellular. ATP:GTP 3'-diphosphotransferase (EC 2.7.6.5), encoded by BIF_01789.
- ATP + ADP <=> ATP + ADP in the intracellular. ATP:ADP phosphatransferase (EC 2.4.2.12, 2.7.4.6, 3.6.4.10), encoded by BIF_00125.
- H(+) + AMP + ADP <=> adenosine + ATP in the intracellular. ATP:adenosine 5'-phosphotransferase (EC 2.7.1.20, 2.7.1.74), encoded by BIF_02230.
- adenosine + phosphate <=> AMP + H2O in the intracellular. Adenosine 5'-monophosphate phosphohydrolase (EC 3.1.3.1, 3.1.3.2, 3.1.3.31, 3.1.3.5, 3.1.3.6, 3.6.1.11, 3.6.1.5, 3.6.1.9), encoded by BIF_02230.

Subsystem: Purine metabolism